2702.336 (emmamglass/bacterialvaginosis_interactions): Cyanoamino acid metabolism
Organism: Gardnerella vaginalis
3 reactions and 2 genes.
The model file names no subsystems; reactions are grouped by the subsystem or pathway that their identifiers have in BiGG, VMH, KEGG or MetaCyc, so a group may be only a fragment of its pathway.
The model names genes by KEGG entries, such as noa:BKM31_32915. These are probably homologs, not this organism's own genes.

1. amygdalin beta-glucosidase, EC 3.2.1.117
   (R)-Prunasin + ALPHA-D-GLUCOSE ⇌ (R)-Amygdalin + H2O  (cytosol)
   Genes: noa:BKM31_32915 or now:GBF35_11770

2. (R)-Prunasin beta-D-glucohydrolase, EC 3.2.1.118
   H2O + (R)-Prunasin ⇌ Mandelonitrile + ALPHA-D-GLUCOSE  (cytosol)
   Genes: noa:BKM31_32915 or now:GBF35_11770

3. UDP-D-glucose:(R)-mandelonitrile beta-D-glucosyltransferase, EC 2.4.1.354
   UDP-glucose + Mandelonitrile ⇌ UDP + (R)-Prunasin  (cytosol)